One subsystem of ModelinRefCondition_acglu (SystemsBioinformatics/cbmpy), a genome-scale metabolic model of an organism or community that the file does not name: 23 reactions.
The model file names no subsystems; reactions are grouped by the subsystem or pathway that their identifiers have in BiGG, VMH, KEGG or MetaCyc, so a group may be only a fragment of its pathway.

1. Na+/glutamate symport (periplasm)
   L-Glutamate [periplasm] + Sodium [periplasm] → L-Glutamate [cytosol] + Sodium [cytosol]

2. hydrogen transport
   H2 [periplasm] ⇌ H2 [cytosol]

3. manganese (Mn+2) transport in via proton symport (periplasm)
   H+ [periplasm] + Mn2+ [periplasm] → H+ [cytosol] + Mn2+ [cytosol]

4. Bicarbonate transport via ABC system (periplasm)
   ATP [cytosol] + H2O [cytosol] + Bicarbonate [periplasm] → ADP [cytosol] + H+ [cytosol] + Bicarbonate [cytosol] + Phosphate [cytosol]

5. Bicarbonate transport (Na/HCO3 cotransport periplasme)
   Sodium [periplasm] + Bicarbonate [periplasm] → Bicarbonate [cytosol] + Sodium [cytosol]

6. L-histidine transport via ABC system (periplasm), EC 3.6.3.21
   ATP [cytosol] + H2O [cytosol] + L-Histidine [periplasm] → ADP [cytosol] + H+ [cytosol] + Phosphate [cytosol] + L-Histidine [cytosol]

7. putrescine transport in via proton symport
   H+ [periplasm] + Putrescine [periplasm] → H+ [cytosol] + Putrescine [cytosol]

8. L-proline transport via ABC system (periplasm)
   ATP [cytosol] + H2O [cytosol] + L-Proline [periplasm] → ADP [cytosol] + H+ [cytosol] + Phosphate [cytosol] + L-Proline [cytosol]

9. acetate reversible transport via proton symport (periplasm)
   H+ [periplasm] + Acetate [periplasm] ⇌ H+ [cytosol] + Acetate [cytosol]

10. L-alanine transport via ABC system (periplasm)
   ATP [cytosol] + H2O [cytosol] + L-Alanine [periplasm] → ADP [cytosol] + H+ [cytosol] + Phosphate [cytosol] + L-Alanine [cytosol]

11. D-glucose transport in via proton symport (periplasm)
   H+ [periplasm] + D-Glucose [periplasm] ⇌ D-Glucose [cytosol] + H+ [cytosol]

12. putrescine transport via ABC system (periplasm), EC 3.6.3.31
   ATP [cytosol] + H2O [cytosol] + Putrescine [periplasm] → ADP [cytosol] + H+ [cytosol] + Phosphate [cytosol] + Putrescine [cytosol]

13. L-leucine transport via ABC system (periplasm)
   ATP [cytosol] + H2O [cytosol] + L-Leucine [periplasm] → ADP [cytosol] + H+ [cytosol] + Phosphate [cytosol] + L-Leucine [cytosol]

14. CO2 transport via diffusion ( cytosol to periplasm )
   CO2 [cytosol] → CO2 [periplasm]

15. L-arginine transport via ABC system (periplasm), EC 3.6.3.21
   ATP [cytosol] + H2O [cytosol] + L-Arginine [periplasm] → ADP [cytosol] + H+ [cytosol] + Phosphate [cytosol] + L-Arginine [cytosol]

16. co transport via diffusion (periplasm to cytosol)
   Carbon monoxide [periplasm] ⇌ Carbon monoxide [cytosol]

17. L-lysine transport via ABC system (periplasm), EC 3.6.3.21
   ATP [cytosol] + H2O [cytosol] + L-Lysine [periplasm] → ADP [cytosol] + H+ [cytosol] + Phosphate [cytosol] + L-Lysine [cytosol]

18. calcium transport via ABC system (periplasm), EC 3.6.3, 3.6.3.8
   ATP [cytosol] + H2O [cytosol] + Calcium [periplasm] → ADP [cytosol] + H+ [cytosol] + Phosphate [cytosol] + Calcium [cytosol]

19. Nitrate transport via ABC system (periplasm), EC 3.6.3.26
   ATP [cytosol] + H2O [cytosol] + Nitrate [periplasm] → ADP [cytosol] + H+ [cytosol] + Phosphate [cytosol] + Nitrate [cytosol]

20. spermidine transport via ABC system (periplasm), EC 3.6.3.31
   ATP [cytosol] + H2O [cytosol] + Spermidine [periplasm] → ADP [cytosol] + H+ [cytosol] + Phosphate [cytosol] + Spermidine [cytosol]

21. H2O transport via diffusion (periplasm)
   H2O [periplasm] ⇌ H2O [cytosol]

22. L-glutamine transport via ABC system (periplasm), EC 3.6.3.21
   ATP [cytosol] + H2O [cytosol] + L-Glutamine [periplasm] → ADP [cytosol] + H+ [cytosol] + Phosphate [cytosol] + L-Glutamine [cytosol]

23. Cyanate transport via proton symport (periplasm)
   H+ [periplasm] + Cyanate [periplasm] → H+ [cytosol] + Cyanate [cytosol]

Subsystem: Transport, Inner Membrane